Peptidoglycan biosynthesis - Escherichia coli O104:H4 2009EL-2071 (EAEC)
KEGG pathway eso00550
Organism: Escherichia coli O104:H4 2009EL-2071 (EAEC) (Prokaryotes > Bacteria > Enterobacteria > Escherichia)
Derived from the reference map by orthology, which does not show that the pathway is active here.
Class: Metabolism > Glycan biosynthesis and metabolism

Peptidoglycan is a macromolecule made of long aminosugar strands cross-linked by short peptides. It forms the cell wall in bacteria surrounding the cytoplasmic membrane. The glycan strands are typically comprised of repeating N-acetylglucosamine (GlcNAc) and N-acetylmuramic acid (MurNAc) disaccharides. Each MurNAc is linked to a peptide of three to five amino acid residues. Disaccharide subunits are first assembled on the cytoplasmic side of the bacterial membrane on a polyisoprenoid anchor (lipid I and II). Polymerization of disaccharide subunits by transglycosylases and cross-linking of glycan strands by transpeptidases occur on the other side of the membrane. Bacterial cell wall biosynthesis inhibitors form a major class of antibiotics.

## Reactions
  UDP-N-acetyl-alpha-D-glucosamine => UDP-N-acetyl-3-(1-carboxyvinyl)-D-glucosamine. Phosphoenolpyruvate + UDP-N-acetyl-alpha-D-glucosamine <=> UDP-N-acetyl-3-(1-carboxyvinyl)-D-glucosamine + Orthophosphate (R00660, EC 2.5.1.7). Catalysed by UDP-N-acetylglucosamine 1-carboxyvinyltransferase: O3O_22650.
  UDP-N-acetyl-3-(1-carboxyvinyl)-D-glucosamine => UDP-N-acetylmuramate. UDP-N-acetylmuramate + NAD+ <=> UDP-N-acetyl-3-(1-carboxyvinyl)-D-glucosamine + NADH + H+ (R03191, EC 1.3.1.98). Catalysed by UDP-N-acetylmuramate dehydrogenase: murB (O3O_01365).
  UDP-N-acetylmuramate => UDP-N-acetylmuramoyl-L-alanine. ATP + UDP-N-acetylmuramate + L-Alanine <=> ADP + Orthophosphate + UDP-N-acetylmuramoyl-L-alanine (R03193, EC 6.3.2.8). Catalysed by UDP-N-acetylmuramate--alanine ligase: murC (O3O_04285).
  UDP-N-acetylmuramoyl-L-alanine => UDP-N-acetylmuramoyl-L-alanyl-D-glutamate. ATP + UDP-N-acetylmuramoyl-L-alanine + D-Glutamate <=> ADP + Orthophosphate + UDP-N-acetylmuramoyl-L-alanyl-D-glutamate (R02783, EC 6.3.2.9). Catalysed by UDP-N-acetylmuramoylalanine--D-glutamate ligase: murD (O3O_04270).
  UDP-N-acetylmuramoyl-L-alanyl-gamma-D-glutamyl-L-lysine + D-Alanyl-D-alanine => UDPMurNAc(oyl-L-Ala-D-gamma-Glu-L-Lys-D-Ala-D-Ala). ATP + UDP-N-acetylmuramoyl-L-alanyl-gamma-D-glutamyl-L-lysine + D-Alanyl-D-alanine <=> ADP + Orthophosphate + UDPMurNAc(oyl-L-Ala-D-gamma-Glu-L-Lys-D-Ala-D-Ala) (R04573, EC 6.3.2.10). Catalysed by UDP-N-acetylmuramoyl-tripeptide--D-alanyl-D-alanine ligase: murF (O3O_04260).
  UDPMurNAc(oyl-L-Ala-D-gamma-Glu-L-Lys-D-Ala-D-Ala) + di-trans,poly-cis-Undecaprenyl phosphate => MurAc(oyl-L-Ala-D-gamma-Glu-L-Lys-D-Ala-D-Ala)-diphospho-undecaprenol. UDPMurNAc(oyl-L-Ala-D-gamma-Glu-L-Lys-D-Ala-D-Ala) + di-trans,poly-cis-Undecaprenyl phosphate <=> UMP + MurAc(oyl-L-Ala-D-gamma-Glu-L-Lys-D-Ala-D-Ala)-diphospho-undecaprenol (R05629, EC 2.7.8.13). Catalysed by phospho-N-acetylmuramoyl-pentapeptide-transferase: mraY (O3O_04265).
  MurAc(oyl-L-Ala-D-gamma-Glu-L-Lys-D-Ala-D-Ala)-diphospho-undecaprenol => Undecaprenyl-diphospho-N-acetylmuramoyl-(N-acetylglucosamine)-L-alanyl-gamma-D-glutamyl-L-lysyl-D-alanyl-D-alanine. MurAc(oyl-L-Ala-D-gamma-Glu-L-Lys-D-Ala-D-Ala)-diphospho-undecaprenol + UDP-N-acetyl-alpha-D-glucosamine <=> Undecaprenyl-diphospho-N-acetylmuramoyl-(N-acetylglucosamine)-L-alanyl-gamma-D-glutamyl-L-lysyl-D-alanyl-D-alanine + UDP (R05662, EC 2.4.1.227). Catalysed by UDP-N-acetylglucosamine--N-acetylmuramyl-(pentapeptide) pyrophosphoryl-undecaprenol N-acetylglucosamine transferase: murG (O3O_04280).
  UDP-N-acetylmuramoyl-L-alanyl-D-glutamate => UDP-N-acetylmuramoyl-L-alanyl-gamma-D-glutamyl-meso-2,6-diaminopimelate. ATP + UDP-N-acetylmuramoyl-L-alanyl-D-glutamate + meso-2,6-Diaminoheptanedioate <=> ADP + Orthophosphate + UDP-N-acetylmuramoyl-L-alanyl-gamma-D-glutamyl-meso-2,6-diaminopimelate (R02788, EC 6.3.2.13). Catalysed by UDP-N-acetylmuramoyl-L-alanyl-D-glutamate--2,6-diaminopimelate ligase: murE (O3O_04255).
  UDP-N-acetylmuramoyl-L-alanyl-gamma-D-glutamyl-meso-2,6-diaminopimelate + D-Alanyl-D-alanine => UDP-N-acetylmuramoyl-L-alanyl-D-glutamyl-6-carboxy-L-lysyl-D-alanyl-D-alanine. ATP + UDP-N-acetylmuramoyl-L-alanyl-gamma-D-glutamyl-meso-2,6-diaminopimelate + D-Alanyl-D-alanine <=> ADP + Orthophosphate + UDP-N-acetylmuramoyl-L-alanyl-D-glutamyl-6-carboxy-L-lysyl-D-alanyl-D-alanine (R04617, EC 6.3.2.10). Catalysed by UDP-N-acetylmuramoyl-tripeptide--D-alanyl-D-alanine ligase: murF.
  UDP-N-acetylmuramoyl-L-alanyl-D-glutamyl-6-carboxy-L-lysyl-D-alanyl-D-alanine + di-trans,poly-cis-Undecaprenyl phosphate => Undecaprenyl-diphospho-N-acetylmuramoyl-L-alanyl-D-glutamyl-meso-2,6-diaminopimeloyl-D-alanyl-D-alanine. UDP-N-acetylmuramoyl-L-alanyl-D-glutamyl-6-carboxy-L-lysyl-D-alanyl-D-alanine + di-trans,poly-cis-Undecaprenyl phosphate <=> UMP + Undecaprenyl-diphospho-N-acetylmuramoyl-L-alanyl-D-glutamyl-meso-2,6-diaminopimeloyl-D-alanyl-D-alanine (R05630, EC 2.7.8.13). Catalysed by phospho-N-acetylmuramoyl-pentapeptide-transferase: mraY.
  Undecaprenyl-diphospho-N-acetylmuramoyl-L-alanyl-D-glutamyl-meso-2,6-diaminopimeloyl-D-alanyl-D-alanine => Undecaprenyl-diphospho-N-acetylmuramoyl-(N-acetylglucosamine)-L-alanyl-D-glutamyl-meso-2,6-diaminopimeloyl-D-alanyl-D-alanine. Undecaprenyl-diphospho-N-acetylmuramoyl-L-alanyl-D-glutamyl-meso-2,6-diaminopimeloyl-D-alanyl-D-alanine + UDP-N-acetyl-alpha-D-glucosamine <=> Undecaprenyl-diphospho-N-acetylmuramoyl-(N-acetylglucosamine)-L-alanyl-D-glutamyl-meso-2,6-diaminopimeloyl-D-alanyl-D-alanine + UDP (R05032, EC 2.4.1.227). Catalysed by UDP-N-acetylglucosamine--N-acetylmuramyl-(pentapeptide) pyrophosphoryl-undecaprenol N-acetylglucosamine transferase: murG.
  UDP-N-acetyl-3-(1-carboxyvinyl)-D-glucosamine => UDP-N-acetylmuramate. UDP-N-acetylmuramate + NADP+ <=> UDP-N-acetyl-3-(1-carboxyvinyl)-D-glucosamine + NADPH + H+ (R03192, EC 1.3.1.98). Catalysed by UDP-N-acetylmuramate dehydrogenase: murB.
  D-Alanine <=> D-Alanyl-D-alanine. ATP + 2 D-Alanine <=> ADP + Orthophosphate + D-Alanyl-D-alanine (R01150, EC 6.3.2.4). Catalysed by D-alanine-D-alanine ligase: ddl (O3O_04290), ddl (O3O_05690).
  trans,trans-Farnesyl diphosphate => di-trans,poly-cis-Undecaprenyl diphosphate. trans,trans-Farnesyl diphosphate + 8 Isopentenyl diphosphate <=> di-trans,poly-cis-Undecaprenyl diphosphate + 8 Diphosphate (R06447, EC 2.5.1.31). Catalysed by undecaprenyl diphosphate synthase: O3O_04680.
  di-trans,poly-cis-Undecaprenyl diphosphate => di-trans,poly-cis-Undecaprenyl phosphate. di-trans,poly-cis-Undecaprenyl diphosphate + H2O <=> di-trans,poly-cis-Undecaprenyl phosphate + Orthophosphate (R05627, EC 3.6.1.27). Catalysed by undecaprenyl-diphosphatase: O3O_21980; undecaprenyl-diphosphatase: O3O_08150.

## Other genes on the map
  mtgA (O3O_22745): monofunctional biosynthetic peptidoglycan transglycosylase [K03814; EC 2.4.99.28]
  mrcA (O3O_23560): penicillin-binding protein 1a [K05366; EC 2.4.99.28, 3.4.16.4]
  mrcB (O3O_04565): bifunctional glycosyl transferase/transpeptidase [K05365; EC 2.4.99.28, 3.4.16.4]
  O3O_18830: penicillin-binding protein 1C [K05367; EC 2.4.99.28]
  O3O_06880: penicillin-binding protein 2 [K05515; EC 3.4.16.4]
  O3O_04250: peptidoglycan synthase FtsI [K03587; EC 3.4.16.4]
  dacD (O3O_16255): D-alanyl-D-alanine carboxypeptidase [K07258; EC 3.4.16.4]
  O3O_06865: D-alanyl-D-alanine carboxypeptidase fraction A [K07258; EC 3.4.16.4]
  O3O_08140: D-alanyl-D-alanine carboxypeptidase fraction C [K07258; EC 3.4.16.4]
  O3O_22615: D-alanyl-D-alanine carboxypeptidase/endopeptidase [K07259; EC 3.4.16.4, 3.4.21.-]
  O3O_18395: putative periplasmic esterase [K21469; EC 3.4.16.4]
